Path2Models BMID000000142834: Tryptophan metabolism
Organism: Sulfolobus solfataricus (strain 98/2)
4 reactions and 10 genes.
The model assigns no subsystems; reactions are grouped by the KEGG pathway of their KEGG reaction, so a group may be only a fragment of its pathway. Arrows are two-way because the pipeline did not curate directions.

- CoA + acetoacetyl-CoA(4-) ⇌ 2 acetyl-CoA(4-) in the intracellular. Acetyl-CoA:acetyl-CoA C-acetyltransferase (EC 2.3.1.16, 2.3.1.9), encoded by Ssol_0188 or Ssol_0306 or Ssol_0435 or Ssol_0675 or Ssol_2781 or Ssol_2782. KEGG R00238.
- H2O + indole-3-acetamide ⇌ NH4(+) + indole-3-acetate in the intracellular. Indole-3-acetamide amidohydrolase (EC 3.5.1.4), encoded by Ssol_2848. KEGG R03096.
- H2O + crotonoyl-CoA(4-) ⇌ (S)-3-hydroxybutanoyl-CoA(4-) in the intracellular. (S)-3-Hydroxybutanoyl-CoA hydro-lyase (EC 4.2.1.-, 4.2.1.116, 4.2.1.17, 4.2.1.55), encoded by Ssol_0321. KEGG R03026.
- H(+) + NADH(2-) + acetoacetyl-CoA(4-) ⇌ (S)-3-hydroxybutanoyl-CoA(4-) + NAD(+) in the intracellular. (S)-3-Hydroxybutanoyl-CoA:NAD+ oxidoreductase (EC 1.1.1.157, 1.1.1.211, 1.1.1.35), encoded by Ssol_0321 or Ssol_0673 or Ssol_0788. KEGG R01975.

Genes: Ssol_0188, Ssol_0306, Ssol_0435, Ssol_0675, Ssol_2781, Ssol_2782, Ssol_2848, Ssol_0321, Ssol_0673, Ssol_0788